A KEGG organism pathway
Organism: Actinoplanes sp. SE50/110 (Prokaryotes > Bacteria > Actinomycetota > Actinoplanes)
Projected from a reference pathway through KEGG orthologs, so not all of it need apply to this organism.

Reactions
1,2-Diacyl-sn-glycerol => Phosphatidate. ATP + 1,2-Diacyl-sn-glycerol <=> ADP + Phosphatidate (R02240, EC 2.7.1.107). Catalysed by diacylglycerol kinase (ATP): ACPL_5225.
Phosphatidylcholine => Choline phosphate + 1,2-Diacyl-sn-glycerol. Phosphatidylcholine + H2O <=> 1,2-Diacyl-sn-glycerol + Choline phosphate (R01312, EC 3.1.4.3). Catalysed by phospholipase C: plcN (ACPL_2371).
sn-Glycerol 3-phosphate <=> Glycerone phosphate. sn-Glycerol 3-phosphate + NAD+ <=> Glycerone phosphate + NADH + H+ (R00842, EC 1.1.1.94). Catalysed by glycerol-3-phosphate dehydrogenase (NAD(P)+): gpsA (ACPL_3711), gpsA (ACPL_7338).
1-Acyl-sn-glycerol 3-phosphate => Phosphatidate. Phosphatidate + CoA <=> 1-Acyl-sn-glycerol 3-phosphate + Acyl-CoA (R02241, EC 2.3.1.51). Catalysed by 1-acyl-sn-glycerol-3-phosphate acyltransferase: ACPL_1367, ACPL_1680, ACPL_6459, ACPL_7339.
sn-Glycerol 3-phosphate <=> Glycerone phosphate. sn-Glycerol 3-phosphate + NADP+ <=> Glycerone phosphate + NADPH + H+ (R00844, EC 1.1.1.94). Catalysed by glycerol-3-phosphate dehydrogenase (NAD(P)+): gpsA.
sn-Glycerol 3-phosphate <=> Glycerone phosphate. sn-Glycerol 3-phosphate + FAD <=> Glycerone phosphate + FADH2 (R00848, EC 1.1.5.3). Catalysed by glycerol-3-phosphate dehydrogenase: glpD (ACPL_3763), glpD (ACPL_3909), glpD (ACPL_5625), gpd2 (ACPL_7984).
Phosphatidylethanolamine => Ethanolamine phosphate + 1,2-Diacyl-sn-glycerol. Phosphatidylethanolamine + H2O <=> 1,2-Diacyl-sn-glycerol + Ethanolamine phosphate (R02052, EC 3.1.4.3). Catalysed by phospholipase C: plcN.
Phosphatidylglycerol => 1,2-Diacyl-sn-glycerol + 1,2-Diacyl-sn-glycerol. Phosphatidylglycerol + H2O <=> 1,2-Diacyl-sn-glycerol + sn-Glycerol 3-phosphate (R02027, EC 3.1.4.3). Catalysed by phospholipase C: plcN.

The pathway described above: Glycerophospholipid metabolism - Actinoplanes sp. SE50/110
KEGG pathway ase00564
Class: Metabolism > Lipid metabolism

Modules complete in this genome
Phosphatidylethanolamine (PE) biosynthesis, PA => PS => PE (M00093)
